One subsystem of Path2Models BMID000000141167, a genome-scale metabolic model of Thermobifida fusca (strain YX): 22 reactions and 32 genes.
The model assigns no subsystems; reactions are grouped by the KEGG pathway of their KEGG reaction, so a group may be only a fragment of its pathway. Arrows are two-way because the pipeline did not curate directions.

- D-fructofuranose 1,6-bisphosphate(4-) <-> D-glyceraldehyde 3-phosphate + glycerone phosphate in the intracellular. D-fructose-1,6-bisphosphate D-glyceraldehyde-3-phosphate-lyase (glycerone-phosphate-forming) (EC 4.1.2.13), encoded by fbaA or MetaCyc_GI42_3048_MONOMER.
- H(+) + NADH(2-) + 3-phosphonato-D-glyceroyl phosphate(4-) <-> D-glyceraldehyde 3-phosphate + NAD(+) + phosphate in the intracellular. D-glyceraldehyde-3-phosphate:NAD+ oxidoreductase (phosphorylating) (EC 1.2.1.12, 1.2.1.13, 1.2.1.59), encoded by gap or MetaCyc_GI42_2022_MONOMER.
- glycerone phosphate <-> D-glyceraldehyde 3-phosphate in the intracellular. D-glyceraldehyde-3-phosphate aldose-ketose-isomerase (EC 5.3.1.1), encoded by tpiA or MetaCyc_GI42_2020_MONOMER.
- sedoheptulose 7-phosphate(2-) + D-glyceraldehyde 3-phosphate <-> D-xylulose 5-phosphate(2-) + D-ribose 5-phosphate in the intracellular. Sedoheptulose-7-phosphate:D-glyceraldehyde-3-phosphate glycolaldehyde transferase (EC 2.2.1.1), encoded by tkt or MetaCyc_GI42_2007_MONOMER.
- D-ribulose 5-phosphate(2-) <-> D-ribose 5-phosphate in the intracellular. D-ribose-5-phosphate aldose-ketose-isomerase (EC 5.3.1.20, 5.3.1.6), encoded by TFU_RS10900 or MetaCyc_GI42_2221_MONOMER.
- D-xylulose 5-phosphate(2-) <-> D-ribulose 5-phosphate(2-) in the intracellular. D-Ribulose-5-phosphate 3-epimerase (EC 5.1.3.1), encoded by rpe or MetaCyc_GI42_1095_MONOMER.
- D-xylulose 5-phosphate(2-) + D-erythrose 4-phosphate(2-) <-> D-glyceraldehyde 3-phosphate + beta-D-fructofuranose 6-phosphate(2-) in the intracellular. D-Fructose 6-phosphate:D-glyceraldehyde-3-phosphate glycolaldehyde transferase (EC 2.2.1.1), encoded by tkt or MetaCyc_GI42_2007_MONOMER.
- H(+) + 3-phosphonato-D-glyceroyl phosphate(4-) + NADPH <-> NADP(+) + D-glyceraldehyde 3-phosphate + phosphate in the intracellular. D-glyceraldehyde-3-phosphate:NADP+ oxidoreductase (phosphorylating) (EC 1.2.1.13, 1.2.1.59), encoded by gap.
- H2O + acetyl phosphate(2-) + D-glyceraldehyde 3-phosphate <-> D-xylulose 5-phosphate(2-) + phosphate in the intracellular. D-Xylulose 5-phosphate D-glyceraldehyde-3-phosphate-lyase (adding phosphate; acetyl-phosphate-forming) (EC 4.1.2.22, 4.1.2.9), encoded by MetaCyc_GI42_3008_MONOMER.
- H(+) + oxaloacetate + NADPH <-> NADP(+) + (S)-malate in the intracellular. (S)-malate:NADP+ oxidoreductase (EC 1.1.1.299, 1.1.1.82), encoded by TFU_RS00460.
- H(+) + NADH(2-) + oxaloacetate <-> NAD(+) + (S)-malate in the intracellular. (S)-malate:NAD+ oxidoreductase (EC 1.1.1.299, 1.1.1.37, 1.1.1.38), encoded by TFU_RS00460 or MetaCyc_GI42_97_MONOMER.
- NAD(+) + (S)-malate <-> NADH(2-) + CO(2) + pyruvate in the intracellular. (S)-malate:NAD+ oxidoreductase (decarboxylating) (EC 1.1.1.38, 1.1.1.39, 1.1.1.40, 4.1.1.3), encoded by TFU_RS02810 or TFU_RS11875 or MetaCyc_GI42_575_MONOMER or MetaCyc_GI42_2417_MONOMER.
- H(+) + oxaloacetate + phosphate <-> CO(2) + H2O + phosphoenolpyruvate in the intracellular. phosphate:oxaloacetate carboxy-lyase (adding phosphate;phosphoenolpyruvate-forming) (EC 4.1.1.31), encoded by TFU_RS12695 or TFU_RS00405.
- CO(2) + ADP + phosphoenolpyruvate <-> ATP + oxaloacetate in the intracellular. ATP:oxaloacetate carboxy-lyase (transphosphorylating;phosphoenolpyruvate-forming) (EC 4.1.1.49), encoded by TFU_RS00405 or TFU_RS12695.
- oxaloacetate + L-glutamate <-> 2-oxoglutarate + L-aspartate(1-) in the intracellular. L-Aspartate:2-oxoglutarate aminotransferase (EC 2.6.1.1), encoded by MetaCyc_GI42_2694_MONOMER.
- pyruvate + L-glutamate <-> 2-oxoglutarate + L-alanine zwitterion in the intracellular. L-Alanine:2-oxoglutarate aminotransferase (EC 2.6.1.2), encoded by ald.
- CO(2) + pyruvate + NADPH <-> NADP(+) + (S)-malate in the intracellular. (S)-Malate:NADP+ oxidoreductase(oxaloacetate-decarboxylating) (EC 1.1.1.38, 1.1.1.39, 1.1.1.40, 4.1.1.3), encoded by MetaCyc_GI42_575_MONOMER.
- pyruvate + ATP + phosphate <-> H(+) + diphosphate(3-) + AMP + phosphoenolpyruvate in the intracellular. ATP:pyruvate,phosphate phosphotransferase (EC 2.7.9.1), encoded by ppdK or MetaCyc_GI42_879_MONOMER.
- H2O + D-fructofuranose 1,6-bisphosphate(4-) <-> beta-D-fructofuranose 6-phosphate(2-) + phosphate in the intracellular. D-Fructose-1,6-bisphosphate 1-phosphohydrolase (EC 3.1.3.11), encoded by glpX or TFU_RS05180 or MetaCyc_GI42_1231_MONOMER or MetaCyc_GI42_475_MONOMER.
- H2O + D-erythrose 4-phosphate(2-) + acetyl phosphate(2-) <-> beta-D-fructofuranose 6-phosphate(2-) + phosphate in the intracellular. D-fructose-6-phosphate D-erythrose-4-phosphate-lyase (adding phosphate; acetyl-phosphate-forming) (EC 4.1.2.22, 4.1.2.9), encoded by TFU_RS14780 or MetaCyc_GI42_3008_MONOMER.
- D-erythrose 4-phosphate(2-) + glycerone phosphate <-> sedoheptulose 1,7-bisphosphate(4-) in the intracellular. Sedoheptulose 1,7-bisphosphate D-glyceraldehyde-3-phosphate-lyase (EC 4.1.2.-, 4.1.2.13), encoded by fbaA.
- 3-phosphonato-D-glyceroyl phosphate(4-) + ADP <-> 3-phospho-D-glycerate + ATP in the intracellular. ATP:3-phospho-D-glycerate 1-phosphotransferase (EC 2.7.2.3), encoded by TFU_RS16350 or MetaCyc_GI42_2021_MONOMER.

Genes: fbaA, MetaCyc_GI42_3048_MONOMER, gap, MetaCyc_GI42_2022_MONOMER, tpiA, MetaCyc_GI42_2020_MONOMER, glpX, TFU_RS05180, MetaCyc_GI42_1231_MONOMER, MetaCyc_GI42_475_MONOMER, TFU_RS16350, MetaCyc_GI42_2021_MONOMER, TFU_RS00460, MetaCyc_GI42_97_MONOMER, tkt, MetaCyc_GI42_2007_MONOMER, TFU_RS10900, MetaCyc_GI42_2221_MONOMER, rpe, MetaCyc_GI42_1095_MONOMER, TFU_RS12695, TFU_RS00405, ppdK, MetaCyc_GI42_879_MONOMER, TFU_RS02810, TFU_RS11875, MetaCyc_GI42_575_MONOMER, MetaCyc_GI42_2417_MONOMER, ald, TFU_RS14780, MetaCyc_GI42_3008_MONOMER, MetaCyc_GI42_2694_MONOMER

Subsystem: Carbon fixation in photosynthetic organisms